N10-formyl-tetrahydrofolate biosynthesis in an organism or community that the file does not name
Subsystem of Yakk_modified_4 (Clem-Jos/pairwise_tool_comp), a genome-scale metabolic model of an organism or community that the file does not name. It holds 7 reactions and 6 genes.
The model file names no subsystems; reactions are grouped by the subsystem or pathway that their identifiers have in BiGG, VMH, KEGG or MetaCyc, so a group may be only a fragment of its pathway.

1. 5-Methyltetrahydrofolate:L-homocysteine S-methyltransferase (HOMOCYSMETB12-RXN)
   5 METHYL THF c + HOMO CYS c → THF_c + MET_c  (cytoplasm)
   Genes: COBRAProtein266 [Amuc_1961]

2. glycine synthase (GCVMULTI-RXN)
   THF_c + GLY_c + NAD_c ⇌ HYDROGEN MOLECULE c + METHYLENE THF c + AMMONIA_c + CO 2 c + NADH_c  (cytoplasm)
   Genes: COBRAProtein95 [Amuc_0447]

3. 5,10-Methylenetetrahydrofolate:dUMP C-methyltransferase (THYMIDYLATESYN-RXN)
   DUMP_c + METHYLENE THF c ⇌ DIHYDROFOLATE_c + TMP_c  (cytoplasm)
   Genes: COBRAProtein265 [Amuc_2032]

4. 5,6,7,8-Tetrahydrofolate:NADP+ oxidoreductase (DIHYDROFOLATEREDUCT-RXN)
   DIHYDROFOLATE_c + HYDROGEN MOLECULE c + NADPH_c → THF_c + NADP_c  (cytoplasm)
   Genes: COBRAProtein480 [Amuc_2031]

5. 5,10-methylenetetrahydrofolate:NADP+ oxidoreductase (METHYLENETHFDEHYDROG-NADP-RXN)
   METHYLENE THF c + NADP_c → 5 10 METHENYL THF c + NADPH_c  (cytoplasm)
   Genes: COBRAProtein133 [Amuc_1641]

6. 5,10-Methenyltetrahydrofolate 5-hydrolase(decyclizing) (METHENYLTHFCYCLOHYDRO-RXN)
   5 10 METHENYL THF c + WATER_c ⇌ 10 FORMYL THF c + HYDROGEN MOLECULE c  (cytoplasm)
   Genes: COBRAProtein133 [Amuc_1641]

7. 5,10-Methylenetetrahydrofolate:glycine hydroxymethyltransferase (GLYOHMETRANS-RXN)
   SER_c + THF_c → METHYLENE THF c + GLY_c + WATER_c  (cytoplasm)
   Genes: COBRAProtein269 [Amuc_1630]

Genes: COBRAProtein95, COBRAProtein133, COBRAProtein265, COBRAProtein266, COBRAProtein269, COBRAProtein480